One subsystem of 2702.506 (emmamglass/bacterialvaginosis_interactions), a genome-scale metabolic model of Gardnerella vaginalis: 64 reactions.
The model file names no subsystems; reactions are grouped by the subsystem or pathway that their identifiers have in BiGG, VMH, KEGG or MetaCyc, so a group may be only a fragment of its pathway.

- 2 H+ [extracellular] + Mg [extracellular] ⇌ 2 H+ [cytosol] + Mg [cytosol]. magnesium (Mg+2) transport in/out via proton antiport (periplasm), no gene assigned.
- 2 Cl- [extracellular] + H+ [extracellular] ⇌ H+ [cytosol] + 2 Cl- [cytosol]. Chloride/Proton Antiport, no gene assigned.
- Acetyl-ACP [extracellular] ⇌ Acetyl-ACP [cytosol]. Acyl-[acyl-carrier-protein] transporter, mitochondrial, no gene assigned.
- Quinolinate [extracellular] ⇌ Quinolinate [cytosol]. Quinolinate reversible mitochondrial transport, no gene assigned.
- L-ala-L-gln [extracellular] ⇌ L-ala-L-gln [cytosol]. Dipeptide transport (ala-gln), no gene assigned.
- dAMP [extracellular] ⇌ dAMP [cytosol]. dAMP transport via diffusion (extracellular to periplasm), no gene assigned.
- hexadecanoyl-acp [extracellular] ⇌ hexadecanoyl-acp [cytosol]. Acyl-[acyl-carrier-protein] transporter, no gene assigned.
- Sulfite [extracellular] + H+ [extracellular] ⇌ H+ [cytosol] + Sulfite [cytosol]. sulfate transport exchange via proton symport, no gene assigned.
- fructoselysine [extracellular] + H+ [extracellular] ⇌ fructoselysine [cytosol] + H+ [cytosol]. Fructoselysine transport via proton symport (periplasm), no gene assigned.
- Catechol [extracellular] ⇌ Catechol [cytosol]. catechol transport via diffusion ( periplasm), no gene assigned.
- Tetrathionate [extracellular] + methymenaquinol 7 [extracellular] ⇌ methylmenaquinone 7 [cytosol] + 2 H2S2O3 [cytosol]. Tetrathionate Reductase, no gene assigned.
- 2 Co3+ [extracellular] + methymenaquinol 7 [extracellular] ⇌ 2 H+ [cytosol] + 2 Co2+ [cytosol] + methylmenaquinone 7 [cytosol]. Co(III) Reductase: S. oneidensis, no gene assigned.
- Co2+ [extracellular] + H2O [extracellular] + ATP [cytosol] ⇌ ADP [cytosol] + Phosphate [cytosol] + H+ [cytosol] + Co2+ [cytosol]. Rxnbwi-115367.Ce, no gene assigned.
- Sulfite [extracellular] + 3 methymenaquinol 7 [extracellular] ⇌ 3 H2O [cytosol] + H2S [cytosol] + 3 methylmenaquinone 7 [cytosol]. Sulfite Reductase (methylmenaquinone), no gene assigned.
- 2 fe3 [extracellular] + methymenaquinol 7 [extracellular] ⇌ 2 Fe2+ [cytosol] + 2 H+ [cytosol] + methylmenaquinone 7 [cytosol]. Fe (III) Reductase (methylmenaquinone 7: 2H per 2 e-), no gene assigned.
- 2 Na+ [extracellular] + Sulfate [extracellular] ⇌ 2 Na+ [cytosol] + Sulfate [cytosol]. sulfate transport via sodium symport, no gene assigned.
- Farnesylfarnesylgeraniol [extracellular] ⇌ Farnesylfarnesylgeraniol [cytosol]. all-trans-Octaprenyl diphosphate, no gene assigned.
- H2O [extracellular] + Selenate [extracellular] + ATP [cytosol] ⇌ ADP [cytosol] + Phosphate [cytosol] + H+ [cytosol] + Selenate [cytosol]. TRANS-RXN0-478.cp, no gene assigned.
- Malonyl-CoA [extracellular] ⇌ Malonyl-CoA [cytosol]. -, no gene assigned.
- 3MOP [extracellular] ⇌ 3MOP [cytosol]. 3-Methyl-2-oxopentanoate transport, diffusion, mitochondrial, no gene assigned.
- Oxaloacetate [extracellular] + Citrate [extracellular] + H+ [extracellular] ⇌ Citrate [cytosol] + Oxaloacetate [cytosol] + H+ [cytosol]. JM_Cre_733, no gene assigned.
- Oxaloacetate [extracellular] + L-Malate [extracellular] ⇌ Oxaloacetate [cytosol] + L-Malate [cytosol]. malate/oxaloacetate shuttle, no gene assigned.
- Ca2+ [extracellular] ⇌ Ca2+ [cytosol]. calcium (Ca+2) transport via diffusion (extracellular to periplasm), no gene assigned.
- Dethiobiotin [extracellular] ⇌ Dethiobiotin [cytosol]. Transport of dethiobiotin, mitochondrial, no gene assigned.
- TPP [extracellular] ⇌ TPP [cytosol]. Thiamine Diphosphate Transport (Plastidial Membrane), no gene assigned.
- Mn2+ [extracellular] ⇌ Mn2+ [cytosol]. manganese transport in via permease (no H+), no gene assigned.
- Farnesyldiphosphate [extracellular] ⇌ Farnesyldiphosphate [cytosol]. farnesyl diphosphate transport, no gene assigned.
- Selenocysteine [extracellular] ⇌ Selenocysteine [cytosol]. TRANS-RXN0-480.cp, no gene assigned.
- L-ala-L-his [extracellular] ⇌ L-ala-L-his [cytosol]. Dipeptide transport (ala-his), no gene assigned.
- Sphinganine 1-phosphate [extracellular] ⇌ Sphinganine 1-phosphate [cytosol]. sphinganine 1-phosphate endoplasmic reticular transport, no gene assigned.
- L-ala-L-leu [extracellular] ⇌ L-ala-L-leu [cytosol]. Dipeptide transport (ala-leu), no gene assigned.
- L-Prolinylglycine [extracellular] ⇌ L-Prolinylglycine [cytosol]. L-Prolinylglycine transport via diffusion (extracellular to periplasm), no gene assigned.
- 3-Methyl-2-oxobutanoate [extracellular] ⇌ 3-Methyl-2-oxobutanoate [cytosol]. 3-methyl-2-oxobutanoate transport, diffusion, mitochondrial, no gene assigned.
- Tetradecenoyl-CoA [extracellular] + H2O [extracellular] + ATP [cytosol] ⇌ ADP [cytosol] + Phosphate [cytosol] + H+ [cytosol] + Tetradecenoyl-CoA [cytosol]. fatty acid peroxisomal transport via ABC system, no gene assigned.
- H+ [extracellular] + Verbascose [extracellular] ⇌ H+ [cytosol] + Verbascose [cytosol]. Trans-Rxnavi-26524.Ce.Brachyexp.Cpd-8065_Cpd-8065, no gene assigned.
- Ala-Ala [extracellular] ⇌ Ala-Ala [cytosol]. D-alanyl-D-alanine (DalaDala) transport via diffusion (extracellular to periplasm), no gene assigned.
- L-alanine-D-glutamate-meso-2,6-diaminoheptanedioate-D-alanine [extracellular] ⇌ L-alanine-D-glutamate-meso-2,6-diaminoheptanedioate-D-alanine [cytosol]. LalaDgluMdapDala (pentapeptide) transport via diffusion (extracellular to periplasm), no gene assigned.
- L-met-L-ala [extracellular] ⇌ L-met-L-ala [cytosol]. Dipeptide transport (met-ala), no gene assigned.
- UDP-N-acetylglucosamine [extracellular] ⇌ UDP-N-acetylglucosamine [cytosol]. UDP-N-acetyl-D-glucosamine transport via diffusion (extracellular to periplasm), no gene assigned.
- FADH2 [extracellular] ⇌ FADH2 [cytosol]. Intracellular_FADH2_transport, no gene assigned.
- tetracosanoate [extracellular] ⇌ tetracosanoate [cytosol]. fatty acid peroxisomal transport, no gene assigned.
- 5-Methyltetrahydrofolate [extracellular] ⇌ 5-Methyltetrahydrofolate [cytosol]. 5-Methyltetrahydrofolate mitochondrial transport via diffusion, no gene assigned.
- 2 NADPH [cytosol] + O2 [cytosol] + 14 H+ [cytosol] → 2 H2O [extracellular] + 2 NADP [cytosol] + 12 H+ [extracellular]. Light_rxn_1, no gene assigned.
- Selenite [extracellular] + H2O [extracellular] + ATP [cytosol] ⇌ ADP [cytosol] + Phosphate [cytosol] + H+ [cytosol] + Selenite [cytosol]. TRANS-RXN0-479.cp, no gene assigned.
- 2 L-Alanine [extracellular] + 2 H+ [extracellular] ⇌ 2 L-Alanine [cytosol] + 2 H+ [cytosol]. Cotransport of L-alanine and H+, no gene assigned.
- 2 Glycine [extracellular] + 2 H+ [extracellular] ⇌ 2 Glycine [cytosol] + 2 H+ [cytosol]. Cotransport of L-glycine and H+, no gene assigned.
- L-Glutamate [extracellular] + L-Proline [extracellular] ⇌ L-Glutamate [cytosol] + L-Proline [cytosol]. -, no gene assigned.
- L-Glutamate [extracellular] + L-Aspartate [extracellular] ⇌ L-Glutamate [cytosol] + L-Aspartate [cytosol]. aspartate-glutamate peroxisomal shuttle, no gene assigned.
- 2 L-Phenylalanine [extracellular] + 2 H+ [extracellular] ⇌ 2 L-Phenylalanine [cytosol] + 2 H+ [cytosol]. Cotransport of L-phenylalanine and H+, no gene assigned.
- L-Threonine [extracellular] + Na+ [extracellular] ⇌ L-Threonine [cytosol] + Na+ [cytosol]. L-threonine  via sodium symport (periplasm), no gene assigned.
- H2O [extracellular] + ATP [cytosol] + L-Tryptophan [extracellular] → ADP [cytosol] + Phosphate [cytosol] + L-Tryptophan [cytosol] + H+ [cytosol]. Nonpolar-Amino-Acid-Transporting Atpase (EC 3.6.3.22), no gene assigned.
- 2 H+ [extracellular] + 2 L-Cysteine [extracellular] ⇌ 2 H+ [cytosol] + 2 L-Cysteine [cytosol]. Cotransport of L-cysteine and H+, no gene assigned.
- L-Tyrosine [extracellular] ⇌ L-Tyrosine [cytosol]. L-tyrosine transport via diffusion (extracellular to periplasm), no gene assigned.
- 2 H+ [extracellular] + 2 L-Histidine [extracellular] ⇌ 2 H+ [cytosol] + 2 L-Histidine [cytosol]. Cotransport of L-histidine and H+, no gene assigned.
- 10 Ubiquinone-8 [extracellular] + 10 NADH [cytosol] + 45 H+ [extracellular] ⇌ 10 Ubiquinol-8 [cytosol] + 10 NAD [cytosol] + 35 H+ [cytosol]. NADH dehydrogenase (ubiquinone-8 & 3.5 protons), no gene assigned.
- L-Lysine [extracellular] + H+ [extracellular] ⇌ L-Lysine [cytosol] + H+ [cytosol]. L-Lysine Transport Out Via Proton Antiport Reversible, no gene assigned.
- L-Isoleucine [extracellular] + Na+ [extracellular] ⇌ L-Isoleucine [cytosol] + Na+ [cytosol]. L-Isoleucine Transport In Via Sodium Symport, no gene assigned.
- L-Valine [extracellular] ⇌ L-Valine [cytosol]. Trans-Rxnbwi-115362.Ce.Maizeexp.Val_Val, no gene assigned.
- L-Arginine [extracellular] + L-Glutamine [extracellular] ⇌ L-Arginine [cytosol] + L-Glutamine [cytosol]. sodium independent glutamine/arginine exchange, no gene assigned.
- 2 H+ [extracellular] + 2 L-Leucine [extracellular] ⇌ 2 H+ [cytosol] + 2 L-Leucine [cytosol]. Cotransport of L-leucine and H+, no gene assigned.
- H2O [extracellular] + ATP [cytosol] + L-Asparagine [extracellular] → ADP [cytosol] + Phosphate [cytosol] + H+ [cytosol] + L-Asparagine [cytosol]. L-asparagine transport via ABC system (periplasm) (EC 3.6.3.21), no gene assigned.
- H2O [extracellular] + D-Glucose [extracellular] + Ubiquinone-8 [extracellular] → H+ [cytosol] + GLCN [cytosol] + Ubiquinol-8 [cytosol]. Glucose dehydrogenase (ubiquinone-8 as acceptor) (periplasm), no gene assigned.
- 2 L-Methionine [extracellular] + 2 H+ [extracellular] ⇌ 2 L-Methionine [cytosol] + 2 H+ [cytosol]. Cotransport of L-methionine and H+, no gene assigned.
- 2 L-Serine [extracellular] + 2 H+ [extracellular] ⇌ 2 L-Serine [cytosol] + 2 H+ [cytosol]. Cotransport of L-serine and H+, no gene assigned.

Subsystem: Transport